One subsystem of HOP92 (SysBioChalmers/EnzymeConstrained_humanModels), a genome-scale metabolic model of Homo sapiens: 71 reactions and 55 genes.

1. HMR_4214, EC 1.13.11.11, 1.13.11.52
   O2 + tryptophan => L-formylkynurenine  (cytosol)
   Genes: TDO2
   Evidence: PMID 10564724, 446865, 7514170

2. HMR_4216, EC 3.5.1.49, 3.5.1.9
   H2O + L-formylkynurenine => formate + H+ + kynurenine  (cytosol)
   Genes: AFMID

3. HMR_4222, EC 2.6.1.7
   4-hydroxy-2-quinolinecarboxylic acid + glutamate + H2O <=> AKG + kynurenine  (cytosol)
   Genes: AADAT or KYAT3 or KYAT1
   Evidence: PMID 10756023

4. HMR_4244, EC 2.6.1.7
   3-hydroxy-L-kynurenine + AKG => 4-(2-amino-3-hydroxyphenyl)-2,4-dioxobutanoate + glutamate  (cytosol)
   Genes: AADAT or KYAT3 or KYAT1
   Evidence: PMID 1017797

5. HMR_4246, EC 2.6.1.7
   3-hydroxy-L-kynurenine + AKG <=> glutamate + H2O + xanthurenate  (cytosol)
   Genes: AADAT or KYAT3 or KYAT1
   Evidence: PMID 10559215, 8908429

6. HMR_6725, EC 2.6.1.1, 2.6.1.5, 2.6.1.57
   AKG + phenylalanine <=> glutamate + phenylpyruvate  (cytosol)
   Genes: GOT1 or GOT2

7. HMR_6726, EC 1.13.11.27
   O2 + phenylpyruvate => 2-hydroxyphenylacetate + CO2  (cytosol)
   Genes: HPD

8. HMR_6768, EC 2.6.1.1, 2.6.1.5, 2.6.1.57
   AKG + tyrosine => 4-hydroxyphenylpyruvate + glutamate  (cytosol)
   Genes: GOT1 or GOT2
   Evidence: PMID 15865, 3207426, 4396841, 7719646, 7999802

9. HMR_6772, EC 1.13.11.27
   4-hydroxyphenylpyruvate + O2 => CO2 + homogentisate  (cytosol)
   Genes: HPD
   Evidence: PMID 2014797, 3037254, 4627454

10. HMR_6774, EC 1.13.11.5
   homogentisate + O2 => 4-maleylacetoacetate + H+  (cytosol)
   Genes: HGD
   Evidence: PMID 7705358, 9244427

11. HMR_6776, EC 5.2.1.2
   4-maleylacetoacetate => fumarylacetoacetate  (cytosol)
   Genes: GSTZ1

12. HMR_6778, EC 3.7.1.2
   fumarylacetoacetate + H2O => acetoacetate + fumarate + H+  (cytosol)
   Genes: FAH
   Evidence: PMID 8364576

13. HMR_4224, EC 3.7.1.3
   H2O + kynurenine => alanine + anthranilate + H+  (cytosol)
   Genes: KYNU
   Evidence: PMID 12850267, 2243296, 2732805, 377059, 501446, 6027578, 6466295

14. HMR_4218, EC 3.7.1.3
   H2O + L-formylkynurenine => alanine + formylanthranilate + H+  (cytosol)
   Genes: KYNU
   Evidence: PMID 11354681, 162555, 17334708, 1772066

15. HMR_4219, EC 3.5.1.9
   formylanthranilate + H2O => anthranilate + formate + H+  (cytosol)
   Genes: AFMID
   Evidence: PMID 4140137, 4190298

16. HMR_4225, EC 3.7.1.3
   3-hydroxy-L-kynurenine + H2O => 3-hydroxyanthranilate + alanine  (cytosol)
   Genes: KYNU

17. HMR_4242, EC 1.3.8.6
   glutaryl-CoA + H+ + ubiquinone => CO2 + crotonyl-CoA + ubiquinol  (mitochondria)
   Genes: GCDH
   Evidence: PMID 3081514

18. HMR_4243, EC 1.3.8.6
   FAD + glutaryl-CoA + H+ => CO2 + crotonyl-CoA + FADH2  (mitochondria)
   Genes: GCDH

19. HMR_6713, EC 1.4.3.4, 1.4.3.22
   H2O + O2 + tryptamine => H+ + H2O2 + indole-3-acetaldehyde + NH3  (cytosol)
   Genes: MAOB or MAOA

20. HMR_6714, EC 1.2.1.3
   H2O + indole-3-acetaldehyde + NAD+ => 2 H+ + indoleacetate + NADH  (cytosol)
   Genes: ALDH3A2 or ALDH2 or ALDH1B1 or ALDH9A1 or ALDH7A1

21. HMR_6716, EC 1.13.11.52
   5-hydroxy-L-tryptophan + O2 => 5-hydroxy-N-formylkynurenine  (cytosol)
   Genes: IDO1

22. HMR_6717, EC 3.5.1.9
   5-hydroxy-N-formylkynurenine + H2O => 5-hydroxykynurenine + formate + H+  (cytosol)
   Genes: AFMID

23. HMR_6718, EC 4.1.1.28
   5-hydroxykynurenine + H+ => 5-hydroxykynurenamine + CO2  (cytosol)
   Genes: DDC

24. HMR_6719, EC 1.4.3.4
   5-hydroxykynurenamine + O2 => 4,6-dihydroxyquinoline + H+ + H2O2 + NH3  (cytosol)
   Genes: MAOB or MAOA

25. HMR_6734
   H2O + salsolinol <=> acetaldehyde + dopamine  (cytosol)
   Evidence: PMID 8891913, 10556560

26. HMR_6758, EC 1.4.3.4, 1.4.3.6, 1.4.3.21, 1.4.3.22
   dopamine + H2O + O2 => 3,4-dihydroxyphenylacetaldehyde + H+ + H2O2 + NH3  (cytosol)
   Genes: MAOB or MAOA

27. HMR_6760, EC 1.2.1.5
   3,4-dihydroxyphenylacetaldehyde + H2O + NAD+ => 3,4-dihydroxyphenylacetate + 2 H+ + NADH  (cytosol)
   Genes: ALDH3B1 or ALDH1A3

28. HMR_6762, EC 2.1.1.6
   3,4-dihydroxyphenylacetate + SAM => H+ + homovanillate + SAH  (cytosol)
   Genes: COMT or LRRC51

29. HMR_6761, EC 1.2.1.5
   3,4-dihydroxyphenylacetaldehyde + H2O + NADP+ => 3,4-dihydroxyphenylacetate + 2 H+ + NADPH  (cytosol)
   Genes: ALDH3B1 or ALDH1A3

30. HMR_6763, EC 2.1.1.6
   dopamine + SAM => 3-methoxytyramine + H+ + SAH  (cytosol)
   Genes: COMT or LRRC51

31. HMR_6764, EC 1.4.3.4
   3-methoxytyramine + H2O + O2 => 3-methoxy-4-hydroxyphenylacetaldehyde + H+ + H2O2 + NH3  (cytosol)
   Genes: MAOB or MAOA

32. HMR_6766, EC 1.2.1.5
   3-methoxy-4-hydroxyphenylacetaldehyde + H2O + NAD+ => 2 H+ + homovanillate + NADH  (cytosol)
   Genes: ALDH3B1 or ALDH1A3
   Evidence: PMID 17379813, 18621017

33. HMR_6767, EC 1.2.1.5
   3-methoxy-4-hydroxyphenylacetaldehyde + H2O + NADP+ => 2 H+ + homovanillate + NADPH  (cytosol)
   Genes: ALDH3B1 or ALDH1A3
   Evidence: PMID 1898068

34. HMR_6808, EC 1.11.1.7
   dopamine + H2O2 => dopamine-O-quinone + 2 H2O  (cytosol)
   Genes: PRDX6
   Evidence: PMID 9164836

35. HMR_6811, EC 2.5.1.18
   5-S-glutathionyl-dopamine <=> dopamine-O-quinone + GSH  (cytosol)
   Genes: MGST1 or GSTO2 or GSTP1 or MGST2 or GSTZ1 or GSTT2B or GSTM3 or MGST3 or GSTO1 or GSTM4 or GSTA4 or GSTK1 or GSTM2
   Evidence: PMID 9164836, 10903891

36. HMR_6813, EC 1.11.1.7, 1.11.1.8, 1.11.2.2
   dopamine-O-quinone + H2O2 => dopaminochrome + H+ + 2 H2O  (cytosol)
   Genes: PRDX6

37. HMR_6817, EC 1.6.5.5
   dopaminochrome + H+ + NADPH <=> leukoaminochrome + NADP+  (cytosol)
   Genes: CRYZ
   Evidence: PMID 9164836

38. HMR_6883, EC 2.5.1.18
   5-S-glutathionyl-L-dopa <=> GSH + L-dopaquinone  (cytosol)
   Genes: MGST1 or GSTO2 or GSTP1 or MGST2 or GSTZ1 or GSTT2B or GSTM3 or MGST3 or GSTO1 or GSTM4 or GSTA4 or GSTK1 or GSTM2
   Evidence: PMID 10903891

39. HMR 6876
   2-carboxy-2,3-dihydro-5,6-dihydroxyindole + L-dopaquinone <=> L-dopa + L-dopachrome  (cytosol)
   Evidence: PMID 11744399

40. HMR_6730, EC 2.1.1.6
   L-dopa + SAM => 3-O-methyldopa + H+ + SAH  (cytosol)
   Genes: COMT or LRRC51
   Evidence: PMID 12075857

41. HMR_6736, EC 2.1.1.6
   salsolinol + SAM => H+ + N-methylsalsolinol + SAH  (cytosol)
   Genes: COMT or LRRC51
   Evidence: PMID 10556560, 8891913

42. HMR_6745, EC 1.4.3.4
   adrenaline + H2O + O2 => 3,4-dihydroxymandelaldehyde + H2O2 + methylamine  (cytosol)
   Genes: MAOB or MAOA

43. HMR_6753, EC 1.2.1.5
   3,4-dihydroxymandelaldehyde + H2O + NAD+ => 3,4-dihydroxymandelate + 2 H+ + NADH  (cytosol)
   Genes: ALDH3B1 or ALDH1A3
   Evidence: PMID 10424772, 11958479, 3466164

44. Catechol O-Methyltransferase, EC 2.1.1.6
   3,4-dihydroxymandelate + SAM <=> H+ + SAH + vanillylmandelate  (cytosol)
   Genes: COMT or LRRC51

45. HMR_6754, EC 1.2.1.5
   3,4-dihydroxymandelaldehyde + H2O + NADP+ => 3,4-dihydroxymandelate + 2 H+ + NADPH  (cytosol)
   Genes: ALDH3B1 or ALDH1A3
   Evidence: PMID 11790142, 12604221

46. HMR_6756, EC 1.1.1.1
   3,4-dihydroxymandelaldehyde + H+ + NADH <=> 3,4-dihydroxyphenylethyleneglycol + NAD+  (cytosol)
   Genes: ADHFE1 or ADH5

47. HMR_6746, EC 2.1.1.6
   adrenaline + SAM => H+ + L-metanephrine + SAH  (cytosol)
   Genes: COMT or LRRC51

48. L-Metanephrine:Oxygen Oxidoreductase (Deaminating) (Flavin-Containing), EC 1.4.3.4
   H2O + L-metanephrine + O2 => 3-methoxy-4-hydroxyphenylglycolaldehyde + H2O2 + methylamine  (cytosol)
   Genes: MAOB or MAOA

49. HMR_6748, EC 1.2.1.5
   3-methoxy-4-hydroxyphenylglycolaldehyde + H2O + NAD+ => 2 H+ + NADH + vanillylmandelate  (cytosol)
   Genes: ALDH3B1 or ALDH1A3
   Evidence: PMID 17379813, 18621017

50. HMR_6749, EC 1.2.1.5
   3-methoxy-4-hydroxyphenylglycolaldehyde + H2O + NADP+ => 2 H+ + NADPH + vanillylmandelate  (cytosol)
   Genes: ALDH3B1 or ALDH1A3
   Evidence: PMID 17379813, 18621017

51. HMR_6750, EC 2.1.1.6
   noradrenaline + SAM => H+ + normetanephrine + SAH  (cytosol)
   Genes: COMT or LRRC51

52. HMR_6751, EC 1.4.3.4
   H2O + normetanephrine + O2 => 3-methoxy-4-hydroxyphenylglycolaldehyde + H+ + H2O2 + NH3  (cytosol)
   Genes: MAOB or MAOA

53. HMR_6752, EC 1.4.3.4
   H2O + noradrenaline + O2 => 3,4-dihydroxymandelaldehyde + H+ + H2O2 + NH3  (cytosol)
   Genes: MAOB or MAOA

54. HMR_6770, EC 1.4.3.2
   H2O + O2 + tyrosine => 4-hydroxyphenylpyruvate + H+ + H2O2 + NH3  (cytosol)
   Genes: IL4I1
   Evidence: PMID 15865, 3207426, 4396841, 7719646, 7999802

55. HMR_6789, EC 1.4.3.4, 1.4.3.21
   H2O + O2 + tyramine => 4-hydroxyphenylacetaldehyde + H+ + H2O2 + NH3  (cytosol)
   Genes: MAOB or MAOA

56. HMR_6790, EC 1.2.1.5
   4-hydroxyphenylacetaldehyde + H2O + NAD+ => 4-hydroxyphenylacetate + 2 H+ + NADH  (cytosol)
   Genes: ALDH3B1 or ALDH1A3

57. HMR_6791, EC 1.2.1.5
   4-hydroxyphenylacetaldehyde + H2O + NADP+ => 4-hydroxyphenylacetate + 2 H+ + NADPH  (cytosol)
   Genes: ALDH3B1 or ALDH1A3

58. HMR_6849, EC 1.97.1.10
   3,5-diiodo-L-thyronine + NADPH <=> 3-monoiodo-L-thyronine + iodide + NADP+  (endoplasmic reticulum)
   Genes: DIO2

59. HMR_6841, EC 1.97.1.10
   3,5-diiodo-L-thyronine + iodide + NADP+ <=> NADPH + triiodothyronine  (endoplasmic reticulum)
   Genes: DIO2

60. L-Phenylalanine:Oxygen Oxidoreductase (Decarboxylating), EC 1.11.1.7
   O2 + phenylalanine => 2-phenylacetamide + CO2 + H2O  (cytosol)
   Genes: PRDX6

61. Thyroxine 5'-Deiodinase, EC 1.97.1.10, 1.97.1.11
   3,3-diiodo-L-thyronine + iodide + NADP+ <=> NADPH + triiodothyronine  (cytosol)
   Genes: DIO2

62. L-Thyroxine Iodohydrolase (Reducing), EC 1.97.1.10
   iodide + NADP+ + triiodothyronine <=> NADPH + thyroxine  (cytosol)
   Genes: DIO2

63. HMR_6829, EC 2.8.2.-
   3,3-diiodo-L-thyronine + PAPS => 3,3-diiodo-L-thyronine-4-O-sulfate + H+ + PAP  (cytosol)
   Genes: NDST1 or UST or CHST10 or HS6ST1 or CHST4 or CHST7 or HS2ST1 or NDST2 or GAL3ST4 or SULT1C2
   Evidence: PMID 10199779, 9463486, 8767510, 11397879, 12039030

64. HMR_6831, EC 3.1.6.2
   3,3-diiodo-L-thyronine-4-O-sulfate + H2O => 3,3-diiodo-L-thyronine + H+ + sulfate  (cytosol)
   Genes: STS
   Evidence: PMID 8767510, 2765556, 7263841, 11861502, 3988241

65. Thyroxine 5'-Deiodinase, EC 1.97.1.10
   3,3-diiodo-L-thyronine + iodide + NADP+ <=> NADPH + reverse triiodthyronine  (cytosol)
   Genes: DIO2

66. HMR 6838, EC 2.8.2.-
   PAPS + reverse triiodthyronine => 3,5,3-triiodothyronine-4-sulfate + H+ + PAP  (cytosol)
   Genes: SULT1C2
   Evidence: PMID 10199779, 9463486, 8767510, 11397879, 12039030

67. Steryl-Sulfatase, EC 3.1.6.2
   3,5,3-triiodothyronine-4-sulfate + H2O => H+ + reverse triiodthyronine + sulfate  (cytosol)
   Genes: STS
   Evidence: PMID 3988241, 8767510, 2765556, 7263841, 11861502

68. HMR 6844, EC 2.8.2.-
   3,5-diiodo-L-thyronine + PAPS => 3,5-diiodo-L-thyronine-4-O-sulfate + H+ + PAP  (cytosol)
   Genes: SULT1C2
   Evidence: PMID 10199779, 9463486, 8767510, 11397879, 12039030

69. HMR_6845, EC 3.1.6.2
   3,5-diiodo-L-thyronine-4-O-sulfate + H2O => 3,5-diiodo-L-thyronine + H+ + sulfate  (cytosol)
   Genes: STS
   Evidence: PMID 3988241, 8767510, 2765556, 7263841, 11861502

70. HMR 6850, EC 2.8.2.-
   3-monoiodo-L-thyronine + PAPS => 3-monoiodo-L-thyronine-4-O-sulfate + H+ + PAP  (cytosol)
   Genes: SULT1C2
   Evidence: PMID 10199779, 9463486, 8767510, 11397879, 12039030

71. HMR_6851, EC 3.1.6.2
   3-monoiodo-L-thyronine-4-O-sulfate + H2O => 3-monoiodo-L-thyronine + H+ + sulfate  (cytosol)
   Genes: STS
   Evidence: PMID 3988241, 8767510, 2765556, 7263841, 11861502

Genes: TDO2, AFMID, KYNU, AADAT, KYAT3, KYAT1, GCDH, MAOB, MAOA, ALDH3A2, ALDH2, ALDH1B1, ALDH9A1, ALDH7A1, IDO1, DDC, GOT1, GOT2, HPD, COMT, LRRC51, ALDH3B1, ALDH1A3, ADHFE1, ADH5, IL4I1, HGD, GSTZ1, FAH, PRDX6, MGST1, GSTO2, GSTP1, MGST2, GSTT2B, GSTM3, MGST3, GSTO1, GSTM4, GSTA4, GSTK1, GSTM2, CRYZ, DIO2, NDST1, UST, CHST10, HS6ST1, CHST4, CHST7, HS2ST1, NDST2, GAL3ST4, SULT1C2, STS

Subsystem: Phenylalanine, tyrosine and tryptophan biosynthesis